One subsystem of 1776391.3 (emmamglass/ProbioticsAndWomensHealth), a genome-scale metabolic model of Romboutsia timonensis: 12 reactions and 7 genes.
The model file names no subsystems; reactions are grouped by the subsystem or pathway that their identifiers have in BiGG, VMH, KEGG or MetaCyc, so a group may be only a fragment of its pathway.
The model names genes by KEGG entries, such as bang:BBAG_0157. These are probably homologs, not this organism's own genes.

1. ACCOACr, EC 6.4.1.2
   ATP + Acetyl-CoA + H2CO3 => Malonyl-CoA + ADP + Phosphate + H+  (cytosol)
   Genes: bang:BBAG_0157

2. Fatty-Acyl-Acp Hydrolase (N-C8:0), EC 3.1.2.-, 3.1.2.14
   Octanoyl-ACP + H2O <=> octanoate + H+ + ACP  (cytosol)
   Genes: roc:HF520_01885

3. Fatty-Acyl-Acp Hydrolase (N-C10:0), EC 3.1.2.-, 3.1.2.14
   Decanoyl-ACP + H2O <=> Decanoate + H+ + ACP  (cytosol)
   Genes: roc:HF520_01885

4. 3.1.2.21-RXN, EC 3.1.2.14
   Dodecanoyl-ACP + H2O <=> ddca + H+ + ACP  (cytosol)
   Genes: roc:HF520_01885

5. (3R)-3-Hydroxypalmitoyl-[acyl-carrier-protein]:NADP+ oxidoreductase, EC 1.1.1.100, 2.3.1.85, 2.3.1.86
   R-3-hydroxypalmitoyl-acyl-carrierprotein- + NADP + 2 H+ <=> 3-oxohexadecanoyl-acp + NADPH  (cytosol)
   Genes: mfun:GXM21_03100 or roc:HF520_05630 or tur:AT726_02895

6. 3-Oxo-Dodecanoyl-[Acyl-Carrier Protein] Reductase, EC 1.1.1.100, 2.3.1.85, 2.3.1.86
   D-3-Hydroxydodecanoyl-[acp] + NADP <=> 3-oxododecanoyl-acp + NADPH  (cytosol)
   Genes: mfun:GXM21_03100 or roc:HF520_05630 or tur:AT726_02895

7. (3R)-3-Hydroxydecanoyl-[acyl-carrier-protein]:NADP+ oxidoreductase, EC 1.1.1.100, 2.3.1.85, 2.3.1.86
   (R)-3-Hydroxydecanoyl-[acyl-carrier protein] + NADP <=> 3-oxodecanoyl-acp + NADPH + H+  (cytosol)
   Genes: mfun:GXM21_03100 or roc:HF520_05630 or tur:AT726_02895

8. (3R)-3-Hydroxybutanoyl-[acyl-carrier protein]:NADP+ oxidoreductase, EC 1.1.1.100, 2.3.1.85, 2.3.1.86
   (R)-3-Hydroxybutanoyl-[acyl-carrier protein] + NADP <=> Acetoacetyl-ACP + NADPH  (cytosol)
   Genes: mfun:GXM21_03100 or roc:HF520_05630 or tur:AT726_02895

9. 3-Oxo-Meristoyl-[Acyl-Carrier Protein] Reductase, EC 1.1.1.100, 2.3.1.85, 2.3.1.86
   HMA + NADP <=> 3-oxotetradecanoyl-acp + NADPH  (cytosol)
   Genes: mfun:GXM21_03100 or roc:HF520_05630 or tur:AT726_02895

10. (3R)-3-Hydroxyoctanoyl-[acyl-carrier-protein]:NADP+ oxidoreductase, EC 1.1.1.100, 2.3.1.85, 2.3.1.86
   (R)-3-Hydroxyoctanoyl-[acyl-carrier protein] + NADP <=> 3-oxooctanoyl-acp + NADPH + H+  (cytosol)
   Genes: mfun:GXM21_03100 or roc:HF520_05630 or tur:AT726_02895

11. 3-Hydroxyhexanoyl-[Acyl-Carrier Protein] Reductase, EC 1.1.1.100, 2.3.1.85, 2.3.1.86
   D-3-Hydroxyhexanoyl-[acp] + NADP <=> 3-Oxohexanoyl-[acp] + NADPH  (cytosol)
   Genes: mfun:GXM21_03100 or roc:HF520_05630 or tur:AT726_02895

12. Acyl-Coenzyme A Ligase, EC 6.2.1.3
   ATP + CoA + Palmitate => PPi + AMP + H+ + Palmitoyl-CoA  (cytosol)
   Genes: bgm:CAL15_20670 or ipo:Ilyop_2170

Subsystem: Fatty acid biosynthesis